AGORA 1.03 Bacillus thuringiensis serovar thuringiensis str. T01001: Purine catabolism
Organism: Bacillus thuringiensis serovar thuringiensis str. T01001
10 reactions and 17 genes.

- 5-amino-1-(5-phospho-D-ribosyl)imidazole-4-carboxylate + H+ → 5-amino-1-(5-phospho-D-ribosyl)imidazole + CO2 in the cytosol. 5aizc decarboxylase, encoded by (unknown gene and g.2101.peg.6437) or g.2101.peg.6437.
- Adenosine + H2O → Adenine + D-ribose in the cytosol. adenosine hydrolase (EC 3.2.2.1, 3.2.2.7, 3.2.2.8), encoded by g.2101.peg.3797 or g.2101.peg.3970 or g.2101.peg.3213 or g.2101.peg.4291 or g.2101.peg.1117.
- 2-deoxyadenosine + phosphate ⇌ 2-Deoxy-D-ribose 1-phosphate + Adenine in the cytosol. Purine-Nucleoside Phosphorylase (Deoxyadenosine) (EC 2.4.2.1), encoded by g.2101.peg.5912 or g.2101.peg.1709 or g.2101.peg.2316.
- Deoxyguanosine + phosphate ⇌ 2-Deoxy-D-ribose 1-phosphate + Guanine in the cytosol. Purine-Nucleoside Phosphorylase (Deoxyguanosine) (EC 2.4.2.1, 2.4.2.4), encoded by g.2101.peg.2316 or g.2101.peg.1709 or g.2101.peg.5912.
- Deoxyinosine + phosphate ⇌ 2-Deoxy-D-ribose 1-phosphate + Hypoxanthine in the cytosol. Purine-Nucleoside Phosphorylase (Deoxyinosine) (EC 2.4.2.1, 2.4.2.4), encoded by g.2101.peg.1709 or g.2101.peg.5912 or g.2101.peg.2316.
- Inosine + phosphate ⇌ Hypoxanthine + alpha-D-Ribose 1-phosphate in the cytosol. Purine-Nucleoside Phosphorylase (Inosine) (EC 2.4.2.1, 2.4.2.15), encoded by g.2101.peg.5912 or g.2101.peg.1709 or g.2101.peg.2316.
- Guanosine + phosphate ⇌ Guanine + alpha-D-Ribose 1-phosphate in the cytosol. Purine-Nucleoside Phosphorylase (Guanosine) (EC 2.4.2.1, 2.4.2.15), encoded by g.2101.peg.2316 or g.2101.peg.1709 or g.2101.peg.5912.
- H2O + IMP → Inosine + phosphate in the cytosol. 5-Nucleotidase (IMP) (EC 3.1.3.5, 3.1.3.99), encoded by g.2101.peg.5958 or g.2101.peg.4893.
- H2O + Ureidoglycine ⇌ Ammonium + (-)-Ureidoglycolate in the cytosol. Ureidoglycine aminohydrolase, encoded by g.2101.peg.633 or g.2101.peg.4714 or g.2101.peg.4249.
- 5-Phospho-alpha-D-ribose 1-diphosphate + Xanthine → Diphosphate + Xanthosine 5-phosphate in the cytosol. xanthine phosphoribosyltransferase (EC 2.4.2.22, 2.4.2.8), encoded by (g.2101.peg.514 or g.2101.peg.809) or g.2101.peg.2976.